A KEGG organism pathway
Organism: Prochlorococcus marinus MIT 9303 (Prokaryotes > Bacteria > Cyanobacteriota > Prochlorococcus)
Genes are placed on KEGG's reference pathway by orthology. The organism may not use every step.

Reactions
- Nitrite => Ammonia. Ammonia + 2 H2O + 6 Oxidized ferredoxin <=> Nitrite + 6 Reduced ferredoxin + 6 H+ (R00790, EC 1.7.7.1). Catalysed by ferredoxin-nitrite reductase: nirA (P9303_29861).

The pathway described above: Nitrogen cycle - Prochlorococcus marinus MIT 9303
KEGG pathway pmf01310
Class: Pathway map

This map is essentially the same as map00910 Nitrogen metabolism, but an emphasis here is how chemical compounds are transformed as a biogeochemical cycle and how different microorganisms are involved in specific transformation processes represented by KEGG module M numbers. They include: nitrogen fixation of converting atmospheric nitrogen to ammonia by diazotrophs, such as Rhizobium and Klebsiella, nitrification or oxidation of ammonia to nitrite and nitrate by denitrifying bacteria, such as Nitrosospira, denitrification or reduction of nitrate ultimately to molecular nitrogen by denitrifying bacteria, such as Pseudomonas, dissimilatory nitrate reduction from nitrate to ammonia by many bacteria including Enterobacteria, and annamox or anaerobic ammonium oxidation for conversion of nitrite and ammonium ion directly to molecular nitrogen by certain Planctomycetota. In the nitrogen cycle, eukaryotes are involved only in the energy-consuming assimilatory nitrate reduction. More details of organism groups responsible for each transformation step can be viewed from Taxonomy mapping.
